Glyoxylate and dicarboxylate metabolism - Rhodoferax sp. AJA081-3
KEGG pathway rhoa00630
Organism: Rhodoferax sp. AJA081-3 (Prokaryotes > Bacteria > Betaproteobacteria > Rhodoferax)
Genes are placed on KEGG's reference pathway by orthology. The organism may not use every step.
Class: Metabolism > Carbohydrate metabolism

Glyoxylate cycle (module M00012, complete in this genome)
1) Acetyl-CoA + Oxaloacetate <=> Citrate. Citrate + CoA <=> Acetyl-CoA + H2O + Oxaloacetate (R00351, EC 2.3.3.1). Catalysed by citrate synthase: gltA (HZ993_08010).
2) Citrate <=> cis-Aconitate. Citrate <=> cis-Aconitate + H2O (R01325, EC 4.2.1.3). Catalysed by aconitate hydratase: HZ993_20130; aconitate hydratase 2 / 2-methylisocitrate dehydratase: acnB (HZ993_07960).
3) cis-Aconitate <=> Isocitrate. Isocitrate <=> cis-Aconitate + H2O (R01900, EC 4.2.1.3). Catalysed by aconitate hydratase: HZ993_20130; aconitate hydratase 2 / 2-methylisocitrate dehydratase: acnB.
4) Isocitrate => Glyoxylate. Isocitrate <=> Succinate + Glyoxylate (R00479, EC 4.1.3.1). Catalysed by isocitrate/methylisocitrate lyase: aceA (HZ993_02700).
5) Acetyl-CoA + Glyoxylate <=> (S)-Malate. (S)-Malate + CoA <=> Acetyl-CoA + H2O + Glyoxylate (R00472, EC 2.3.3.9). Catalysed by malate synthase: HZ993_17290.
6) (S)-Malate <=> Oxaloacetate. (S)-Malate + NAD+ <=> Oxaloacetate + NADH + H+ (R00342, EC 1.1.1.37). Catalysed by malate dehydrogenase: HZ993_07975.

Propanoyl-CoA metabolism, propanoyl-CoA => succinyl-CoA (module M00741, partly present)
1) Propanoyl-CoA => (S)-Methylmalonyl-CoA. ATP + Propanoyl-CoA + HCO3- <=> ADP + Orthophosphate + (S)-Methylmalonyl-CoA (R01859, EC 6.4.1.3). Catalysed by propionyl-CoA carboxylase alpha subunit: HZ993_04740; propionyl-CoA carboxylase beta subunit: HZ993_04745.
2) (S)-Methylmalonyl-CoA => (R)-Methylmalonyl-CoA. Reaction R02765. No gene is listed for this step.
3) (R)-Methylmalonyl-CoA <=> Succinyl-CoA (R00833, EC 5.4.99.2). Catalysed by methylmalonyl-CoA mutase: scpA (HZ993_04770).

Further reactions
  Acetyl-CoA => Acetoacetyl-CoA. 2 Acetyl-CoA <=> CoA + Acetoacetyl-CoA (R00238, EC 2.3.1.9). Catalysed by acetyl-CoA C-acetyltransferase: HZ993_01515, HZ993_03495, HZ993_03925, HZ993_09015, HZ993_10515, HZ993_17680, HZ993_23120.
  Acetoacetyl-CoA => (R)-3-Hydroxybutanoyl-CoA. (R)-3-Hydroxybutanoyl-CoA + NADP+ <=> Acetoacetyl-CoA + NADPH + H+ (R01977, EC 1.1.1.36). Catalysed by acetoacetyl-CoA reductase: phbB (HZ993_03920), phbB (HZ993_23475).
  2-Phosphoglycolate => Glycolate. 2-Phosphoglycolate + H2O <=> Glycolate + Orthophosphate (R01334, EC 3.1.3.18). Catalysed by phosphoglycolate phosphatase: HZ993_08335.
  Glycolate + Oxygen <=> Glyoxylate + Hydrogen peroxide (R00475, EC 1.1.3.15). Catalysed by glycolate dehydrogenase FAD-binding subunit: glcE (HZ993_14400); glycolate dehydrogenase iron-sulfur subunit: glcF (HZ993_14405).
  Glyoxylate + L-Glutamate => 2-Oxoglutarate + Glycine. Glycine + 2-Oxoglutarate <=> Glyoxylate + L-Glutamate (R00372, EC 2.6.1.-). Catalysed by 2-aminoadipate transaminase: HZ993_04150, HZ993_11120.
  Glyoxylate => Glycine. L-Alanine + Glyoxylate <=> Pyruvate + Glycine (R00369, EC 2.6.1.-). Catalysed by 2-aminoadipate transaminase: HZ993_04150, HZ993_11120.
  Glycine => L-Serine. 5,10-Methylenetetrahydrofolate + Glycine + H2O <=> Tetrahydrofolate + L-Serine (R00945, EC 2.1.2.1). Catalysed by glycine hydroxymethyltransferase: HZ993_05460.
  Hydroxypyruvate => D-Glycerate. D-Glycerate + NAD+ <=> Hydroxypyruvate + NADH + H+ (R01388, EC 1.1.1.81). Catalysed by glyoxylate/hydroxypyruvate/2-ketogluconate reductase: HZ993_05630; glyoxylate/hydroxypyruvate reductase: HZ993_10440.
  Hydroxypyruvate => D-Glycerate. D-Glycerate + NADP+ <=> Hydroxypyruvate + NADPH + H+ (R01392, EC 1.1.1.79, 1.1.1.81). Catalysed by glyoxylate/hydroxypyruvate/2-ketogluconate reductase: HZ993_05630; glyoxylate/hydroxypyruvate reductase: HZ993_10440.
  Glycine => Ammonia. Glycine + Tetrahydrofolate + NAD+ <=> 5,10-Methylenetetrahydrofolate + Ammonia + CO2 + NADH + H+ (R01221, EC 1.4.1.27). Catalysed by glycine cleavage system P protein (glycine dehydrogenase): gcvP (HZ993_00795); dihydrolipoyl dehydrogenase: lpdA (HZ993_00900), lpdA (HZ993_01875), lpdA (HZ993_12505), HZ993_21780; glycine cleavage system T protein (aminomethyltransferase): gcvT (HZ993_00805); glycine cleavage system H protein: gcvH (HZ993_00800).
  Glycolate <=> Glyoxylate. Glycolate + NADP+ <=> Glyoxylate + NADPH + H+ (R00465, EC 1.1.1.79). Catalysed by glyoxylate/hydroxypyruvate/2-ketogluconate reductase: HZ993_05630; glyoxylate/hydroxypyruvate reductase: HZ993_10440.
  Glycolate => Glyoxylate. Glycolate + Acceptor <=> Glyoxylate + Reduced acceptor (R00476, EC 1.1.99.14). Catalysed by glycolate dehydrogenase FAD-binding subunit: glcE; glycolate dehydrogenase iron-sulfur subunit: glcF.
  L-Glutamate => L-Glutamine. ATP + L-Glutamate + Ammonia <=> ADP + Orthophosphate + L-Glutamine (R00253, EC 6.3.1.2). Catalysed by glutamine synthetase: glnA (HZ993_00545).
  Hydroxypyruvate <=> 2-Hydroxy-3-oxopropanoate (R01394, EC 5.3.1.22). Catalysed by hydroxypyruvate isomerase: hyi (HZ993_04635).
  D-Glycerate <=> 2-Hydroxy-3-oxopropanoate. D-Glycerate + NAD+ <=> 2-Hydroxy-3-oxopropanoate + NADH + H+ (R01745, EC 1.1.1.60). Catalysed by 2-hydroxy-3-oxopropionate reductase: HZ993_07880.
  D-Glycerate <=> 2-Hydroxy-3-oxopropanoate. D-Glycerate + NADP+ <=> 2-Hydroxy-3-oxopropanoate + NADPH + H+ (R01747, EC 1.1.1.60). Catalysed by 2-hydroxy-3-oxopropionate reductase: HZ993_07880.
  D-Glycerate => 2-Phospho-D-glycerate. D-Glycerate + ATP <=> 2-Phospho-D-glycerate + ADP (R08572, EC 2.7.1.165). Catalysed by glycerate 2-kinase: HZ993_04630.
  Acetate => Acetyl-CoA. ATP + Acetate + CoA <=> AMP + Diphosphate + Acetyl-CoA (R00235, EC 6.2.1.1). Catalysed by acetyl-CoA synthetase: acs (HZ993_04980), HZ993_08450.
  4-Hydroxy-2-oxoglutarate <=> Pyruvate + Glyoxylate (R00470, EC 4.1.3.42). Catalysed by 2-dehydro-3-deoxyphosphogluconate aldolase / (4S)-4-hydroxy-2-oxoglutarate aldolase: eda (HZ993_22875).
  N-Formylderivatives => Formate. N-Formyl-L-glutamate + H2O <=> Formate + L-Glutamate (R00525, EC 3.5.1.68). Catalysed by N-formylglutamate deformylase: hutG (HZ993_19835).
  meso-Tartaric acid <=> 2-Hydroxy-3-oxosuccinate. meso-Tartaric acid + NAD+ <=> 2-Hydroxy-3-oxosuccinate + NADH + H+ (R02545, EC 1.1.1.93). Catalysed by tartrate dehydrogenase/decarboxylase / D-malate dehydrogenase: HZ993_00935.
  (R,R)-Tartaric acid <=> 2-Hydroxy-3-oxosuccinate. (R,R)-Tartaric acid + NAD+ <=> 2-Hydroxy-3-oxosuccinate + NADH + H+ (R06180, EC 1.1.1.93). Catalysed by tartrate dehydrogenase/decarboxylase / D-malate dehydrogenase: HZ993_00935.

Compounds on the reference map, across all species
Oxygen; CO2; Ammonia; Pyruvate; Acetyl-CoA; L-Glutamate; 2-Oxoglutarate; Hydrogen peroxide; Acetate; Oxaloacetate; Glycine; Succinate; Glyoxylate; L-Aspartate; Formate; L-Glutamine; L-Serine; Succinyl-CoA; Propanoyl-CoA; Glycerone phosphate; Butanoyl-CoA; (S)-Malate; Citrate; Glycolate; Hydroxypyruvate; 3-Phospho-D-glycerate; Oxalate; D-Glycerate; Glycolaldehyde; Isocitrate; Oxalyl-CoA; Acetoacetyl-CoA; cis-Aconitate; meso-Tartaric acid; 2-Phospho-D-glycerate; (S)-Methylmalonyl-CoA; Formyl-CoA; Crotonoyl-CoA; Pentanoyl-CoA; (R,R)-Tartaric acid; Dihydroxyfumarate; 2-Phosphoglycolate; 4-Hydroxy-2-oxoglutarate; 2-Hydroxy-3-oxopropanoate; D-Ribulose 1,5-bisphosphate; (R)-Methylmalonyl-CoA; Ethylene glycol; Mesaconate; 3-Ethylmalate; 3-Oxalomalate; 3-Propylmalate; Formyl phosphate; 2-Hydroxy-3-oxoadipate; 2-Hydroxy-3-oxosuccinate; trans-2,3-Epoxysuccinate; (R)-3-Hydroxybutanoyl-CoA; L-threo-3-Methylaspartate; L-Malyl-CoA; Iminoaspartate; L-erythro-3-Methylmalyl-CoA; 2-Methylfumaryl-CoA; N-Formylderivatives; (2S)-Ethylmalonyl-CoA; (2S)-Methylsuccinyl-CoA; D-erythro-3-Hydroxyaspartate; (2R)-Ethylmalonyl-CoA; D-Ribulose 1-phosphate

Modules complete in this genome
  Glyoxylate cycle (M00012)
  Glycine cleavage system (M00621)

Related pathways
  Glycolysis / Gluconeogenesis; Citrate cycle (TCA cycle); Pentose phosphate pathway; Fatty acid degradation; Purine metabolism; Alanine, aspartate and glutamate metabolism; Glycine, serine and threonine metabolism; Cysteine and methionine metabolism; Pyruvate metabolism; Carbon fixation by Calvin cycle; Vitamin B6 metabolism; Nitrogen metabolism
